AGORA2 Streptococcus pyogenes MGAS10394: Pyruvate metabolism
Organism: Streptococcus pyogenes MGAS10394
15 reactions and 19 genes.

1. acetaldehyde dehydrogenase (acetylating), EC 1.2.1.10
   Acetaldehyde + CoA + NAD+ ⇌ Acetyl-CoA + H+ + NADH  (cytosol)
   Genes: M6_RS00595
   MetaNetX MNXR353

2. Acetyl-CoA:carbon-dioxide ligase (ADP-forming), EC 6.4.1.2
   Acetyl-CoA + Carboxybiotin-carboxyl-carrier protein → Holocarboxylase (biotin covalent bound to Lys residue of apoC) + Malonyl-CoA  (cytosol)
   Genes: M6_RS07430 and M6_RS07425
   MetaNetX MNXR48676

3. phosphotransacetylase, EC 2.3.1.8
   Acetyl-CoA + phosphate ⇌ Acetyl phosphate + CoA  (cytosol)
   Genes: M6_RS04305
   MetaNetX MNXR4502

4. acetate kinase, EC 2.7.2.1
   Acetate + ATP ⇌ Acetyl phosphate + ADP  (cytosol)
   Genes: M6_RS00930
   MetaNetX MNXR390

5. acetoin dehydrogenase, EC 1.1.1.5
   (R)-Acetoin + NAD+ → Diacetyl + H+ + NADH  (cytosol)
   Genes: M6_RS02880
   MetaNetX MNXR15024

6. alcohol dehydrogenase (glycerol), EC 1.1.1.1
   D-Glyceraldehyde + H+ + NADH ⇌ Glycerol + NAD+  (cytosol)
   Genes: M6_RS00600 or M6_RS00595
   MetaNetX MNXR68334

7. L-Lactate dehydrogenase, irreversible
   2 Ferricytochrome c + L-lactate → 2 Ferrocytochrome C + 2 H+ + Pyruvate  (cytosol)
   Genes: M6_RS04410

8. pyruvate formate lyase, EC 2.3.1.54
   CoA + Pyruvate → Acetyl-CoA + Formate  (cytosol)
   Genes: (M6_RS08725 or M6_RS07940) or (M6_RS01885 or M6_RS08755)
   MetaNetX MNXR4175

9. L-Lactate dehydrogenase (ubiquinone), EC 1.1.2.3
   L-lactate + Ubiquinone-8 → Pyruvate + Ubiquinol-8  (cytosol)
   Genes: M6_RS04410
   MetaNetX MNXR55668

10. L-Lactate dehydrogenase (menaquinone), EC 1.1.2.3
   L-lactate + Menaquinone 8 → Menaquinol 8 + Pyruvate  (cytosol)
   Genes: M6_RS04410
   MetaNetX MNXR69304

11. Malic Enzyme (NADP), EC 1.1.1.40
   L-malate + NADP+ → CO2 + NADPH + Pyruvate  (cytosol)
   Genes: M6_RS04225
   Rhea 18256; KEGG R00216; MetaNetX MNXR101443

12. phosphoenolpyruvate carboxylase, reversible, EC 4.1.1.31
   H+ + Oxaloacetate + phosphate ⇌ CO2 + H2O + Phosphoenolpyruvate  (cytosol)
   Genes: M6_RS02740
   MetaNetX MNXR4381

13. Dihydroxyacetone phosphotransferase, EC 2.7.1.121
   glycerone + Phosphoenolpyruvate → Dihydroxyacetone phosphate + Pyruvate  (cytosol)
   Genes: M6_RS02430 or M6_RS02430 or M6_RS02425 or M6_RS02420
   MetaNetX MNXR1539

14. Hydroxyacylglutathione Hydrolase, EC 3.1.2.6
   H2O + (R)-S-lactoylglutathionate(1-) → Reduced glutathione + H+ + D-lactate  (cytosol)
   Genes: M6_RS02875
   Rhea 25248; KEGG R01736; MetaNetX MNXR100353

15. Lactoylglutathione Lyase, EC 4.4.1.5
   Reduced glutathione + methylglyoxal → (R)-S-lactoylglutathionate(1-)  (cytosol)
   Genes: M6_RS02360
   Rhea 19072; KEGG R02530; MetaNetX MNXR100355